Cyanoamino acid metabolism - Clostridium botulinum B Eklund 17B (NRP)
KEGG pathway cbk00460
Organism: Clostridium botulinum B Eklund 17B (NRP) (Prokaryotes > Bacteria > Clostridia > Clostridium)
Genes are placed on KEGG's reference pathway by orthology. The organism may not use every step.
Class: Metabolism > Metabolism of other amino acids

Reactions:
  L-Aspartate => L-Asparagine. ATP + L-Aspartate + Ammonia <=> AMP + Diphosphate + L-Asparagine (R00483, EC 6.3.1.1). Catalysed by aspartate--ammonia ligase: asnA (CLL_A2568).
  L-Asparagine => L-Aspartate. L-Asparagine + H2O <=> L-Aspartate + Ammonia (R00485, EC 3.5.1.1). Catalysed by L-asparaginase: ansA (CLL_A1207).
  Glycine <=> L-Serine. 5,10-Methylenetetrahydrofolate + Glycine + H2O <=> Tetrahydrofolate + L-Serine (R00945, EC 2.1.2.1). Catalysed by glycine hydroxymethyltransferase: glyA (CLL_A1084).
